Pathway: One carbon pool by folate - Ketogulonicigenium vulgare WSH-001
KEGG pathway kvl00670
Organism: Ketogulonicigenium vulgare WSH-001 (Prokaryotes > Bacteria > Alphaproteobacteria > Ketogulonicigenium)
Derived from the reference map by orthology, which does not show that the pathway is active here.
Class: Metabolism > Metabolism of cofactors and vitamins

[Reactions]
  5,10-Methylenetetrahydrofolate <=> 5,10-Methenyltetrahydrofolate. 5,10-Methylenetetrahydrofolate + NADP+ <=> 5,10-Methenyltetrahydrofolate + NADPH (R01220, EC 1.5.1.5). Catalysed by methylenetetrahydrofolate dehydrogenase (NADP+) / methenyltetrahydrofolate cyclohydrolase: KVU_1690.
  5,10-Methenyltetrahydrofolate <=> 10-Formyltetrahydrofolate. 5,10-Methenyltetrahydrofolate + H2O <=> 10-Formyltetrahydrofolate + H+ (R01655, EC 3.5.4.9). Catalysed by methylenetetrahydrofolate dehydrogenase (NADP+) / methenyltetrahydrofolate cyclohydrolase: KVU_1690.
  L-Methionine => S-Adenosyl-L-methionine. Orthophosphate + Diphosphate + S-Adenosyl-L-methionine <=> ATP + L-Methionine + H2O (R00177, EC 2.5.1.6). Catalysed by S-adenosylmethionine synthetase: metK (KVU_0288).
  5-Methyltetrahydrofolate <=> Tetrahydrofolate. 5-Methyltetrahydrofolate + L-Homocysteine <=> Tetrahydrofolate + L-Methionine (R00946, EC 2.1.1.13). Catalysed by 5-methyltetrahydrofolate--homocysteine methyltransferase: metH (KVU_2418).
  Tetrahydrofolate <=> 5,10-Methylenetetrahydrofolate. [Protein]-S8-aminomethyldihydrolipoyllysine + Tetrahydrofolate <=> Dihydrolipoylprotein + 5,10-Methylenetetrahydrofolate + Ammonia (R04125, EC 2.1.2.10). Catalysed by glycine cleavage system T protein (aminomethyltransferase): gcvT (KVU_1097).
  5,10-Methylenetetrahydrofolate <=> Tetrahydrofolate. 5,10-Methylenetetrahydrofolate + dUMP + NADPH + H+ <=> Tetrahydrofolate + dTMP + NADP+ (R06613, EC 2.1.1.148). Catalysed by thymidylate synthase (FAD): thyX (KVU_1514).
  5,10-Methylenetetrahydrofolate => 5-Methyltetrahydrofolate. 5-Methyltetrahydrofolate + NAD+ <=> 5,10-Methylenetetrahydrofolate + NADH + H+ (R07168, EC 1.5.1.54). Catalysed by methylenetetrahydrofolate reductase (NADH): metF (KVU_0098), KVU_1754.
  5,10-Methenyltetrahydrofolate => Folinic acid. Folinic acid <=> 5,10-Methenyltetrahydrofolate + H2O (R02300, EC 2.1.2.10). Catalysed by glycine cleavage system T protein (aminomethyltransferase): gcvT.
  Folinic acid => 5,10-Methenyltetrahydrofolate. ATP + Folinic acid + H+ <=> ADP + Orthophosphate + 5,10-Methenyltetrahydrofolate (R02301, EC 6.3.3.2). Catalysed by 5-formyltetrahydrofolate cyclo-ligase: KVU_1782.
  10-Formyltetrahydrofolate => Tetrahydrofolate. 10-Formyltetrahydrofolate + H2O <=> Formate + Tetrahydrofolate (R00944, EC 3.5.1.10). Catalysed by formyltetrahydrofolate deformylase: purU (KVU_0168).
  10-Formyltetrahydrofolate <=> Tetrahydrofolate. 10-Formyltetrahydrofolate + 1-(5'-Phosphoribosyl)-5-amino-4-imidazolecarboxamide <=> Tetrahydrofolate + 1-(5'-Phosphoribosyl)-5-formamido-4-imidazolecarboxamide (R04560, EC 2.1.2.3). Catalysed by phosphoribosylaminoimidazolecarboxamide formyltransferase / IMP cyclohydrolase: purH (KVU_1907).

[Other genes on the map]
  gcvP (KVU_1099): Glycine dehydrogenase [K00281; EC 1.4.4.2]
  KVU_1453: Pyruvate,2-oxoglutarate dehydrogenase complex, dihydrolipoamide dehydrogenase E3 component [K00382; EC 1.8.1.4]
  lpdA (KVU_2452): Dihydrolipoamide dehydrogenase, FAD/NAD(P)-binding, component of the 2-oxoglutarate dehydrogenase [K00382; EC 1.8.1.4]
  gcvH (KVU_1098): Ribonuclease H [K02437]

[Modules complete in this genome]
  Glycine cleavage system (M00621)
